A KEGG organism pathway
Organism: Haloferax mediterranei (Prokaryotes > Archaea > Methanobacteriota > Haloferax) (part 5 of 6)
The steps and any description are KEGG's general ones. This genome's genes are matched to them by orthology.

Further reactions
(2R)-3-Sulfolactate <=> 3-Sulfopyruvate. (2R)-3-Sulfolactate + NAD+ <=> 3-Sulfopyruvate + NADH + H+ (R07136, EC 1.1.1.37). Catalysed by malate dehydrogenase: mdhA.
N-Acetylornithine <=> L-Ornithine. N-Acetylornithine + H2O <=> Acetate + L-Ornithine (R00669, EC 3.5.1.16). Catalysed by acetylornithine deacetylase: argE.
L-Arginine <=> L-Ornithine + Urea. L-Arginine + H2O <=> L-Ornithine + Urea (R00551, EC 3.5.3.1). Catalysed by arginase: speB (HFX_1634).
D-Glyceraldehyde <=> D-Glycerate. D-Glyceraldehyde + H2O + Oxidized ferredoxin <=> D-Glycerate + H+ + Reduced ferredoxin (R08571, EC 1.2.7.5). Catalysed by aldehyde:ferredoxin oxidoreductase: aor_3 (HFX_2008), aor1 (HFX_2242).
L-Aspartate 4-semialdehyde <=> L-2,4-Diaminobutanoate. L-Glutamate + L-Aspartate 4-semialdehyde <=> 2-Oxoglutarate + L-2,4-Diaminobutanoate (R06977, EC 2.6.1.76). Catalysed by diaminobutyrate-2-oxoglutarate transaminase: argD (HFX_5045).
L-Aspartate <=> beta-Alanine. L-Aspartate <=> beta-Alanine + CO2 (R00489, EC 4.1.1.11). Catalysed by tyrosine decarboxylase / aspartate 1-decarboxylase: HFX_0780.
Acetoacetate <=> (R)-3-Hydroxybutanoate. (R)-3-Hydroxybutanoate + NAD+ <=> Acetoacetate + NADH + H+ (R01361, EC 1.1.1.30). Catalysed by 3-hydroxybutyrate dehydrogenase: bdhA (HFX_6463).
L-Serine <=> Pyruvate. L-Serine <=> Pyruvate + Ammonia (R00220, EC 4.3.1.19). Catalysed by threonine dehydratase: ilvA.
3-Aminopropanal <=> beta-Alanine. 3-Aminopropanal + NAD+ + H2O <=> beta-Alanine + NADH + H+ (R00904, EC 1.2.1.3). Catalysed by aldehyde dehydrogenase (NAD+): putA, aldY2, aldY5.
D-Glucose 1-phosphate <=> dTDP-glucose. dTTP + D-Glucose 1-phosphate <=> Diphosphate + dTDP-glucose (R02328, EC 2.7.7.24). Catalysed by glucose-1-phosphate thymidylyltransferase: graD (HFX_1081), graD5 (HFX_2144), graD4C (HFX_6304); UDP-N-acetylglucosamine diphosphorylase / glucose-1-phosphate thymidylyltransferase / UDP-N-acetylgalactosamine diphosphorylase / glucosamine-1-phosphate N-acetyltransferase / galactosamine-1-phosphate N-acetyltransferase: rffH1.
L-Glutamate + L-Cysteine <=> gamma-L-Glutamyl-L-cysteine. ATP + L-Glutamate + L-Cysteine <=> ADP + Orthophosphate + gamma-L-Glutamyl-L-cysteine (R00894, EC 6.3.2.2). Catalysed by glutamate---cysteine ligase / carboxylate-amine ligase: HFX_1761.
UDP-2,3-diacetamido-2,3-dideoxy-alpha-D-glucuronate <=> UDP-2,3-diacetamido-2,3-dideoxy-alpha-D-mannuronate (R09600, EC 5.1.3.23). Catalysed by UDP-GlcNAc3NAcA epimerase: wecB.
1D-myo-Inositol 3-phosphate <=> myo-Inositol. 1D-myo-Inositol 3-phosphate + H2O <=> myo-Inositol + Orthophosphate (R01187, EC 3.1.3.25). Catalysed by myo-inositol-1(or 4)-monophosphatase: suhB (HFX_2849).
N4-Acetylaminobutanal <=> 4-Acetamidobutanoate. N4-Acetylaminobutanal + NAD+ + H2O <=> 4-Acetamidobutanoate + NADH + H+ (R05050, EC 1.2.1.3). Catalysed by aldehyde dehydrogenase (NAD+): putA, aldY2, aldY5.
Putrescine <=> gamma-L-Glutamylputrescine. ATP + L-Glutamate + Putrescine <=> ADP + Orthophosphate + gamma-L-Glutamylputrescine (R07414, EC 6.3.1.11). Catalysed by gamma-glutamylputrescine synthase: glnA (HFX_1688).
5-Hydroxy-L-tryptophan <=> Serotonin. 5-Hydroxy-L-tryptophan <=> Serotonin + CO2 (R02701, EC 4.1.1.28). Catalysed by aromatic-L-amino-acid/L-tryptophan decarboxylase: HFX_2597.
3,4-Dihydroxy-L-phenylalanine <=> Dopamine. 3,4-Dihydroxy-L-phenylalanine <=> Dopamine + CO2 (R02080, EC 4.1.1.28). Catalysed by aromatic-L-amino-acid/L-tryptophan decarboxylase: HFX_2597.
(S)-Malate <=> Pyruvate + CO2. (S)-Malate + NADP+ <=> Pyruvate + CO2 + NADPH + H+ (R00216, EC 1.1.1.40). Catalysed by malate dehydrogenase (oxaloacetate-decarboxylating)(NADP+): mdh (HFX_2218), mdh (HFX_2444).
3'-Phosphoadenylyl sulfate <=> Sulfite. Thioredoxin + 3'-Phosphoadenylyl sulfate <=> Thioredoxin disulfide + Sulfite + Adenosine 3',5'-bisphosphate (R02021, EC 1.8.4.8). Catalysed by phosphoadenosine phosphosulfate reductase: cysH (HFX_1086).
2-Oxo-2,3-dihydrofuran-5-acetate <=> 3-Oxoadipate. 2-Oxo-2,3-dihydrofuran-5-acetate + H2O <=> 3-Oxoadipate (R02991, EC 3.1.1.24). Catalysed by 3-oxoadipate enol-lactonase: HFX_6394.
2,5-Dioxopentanoate <=> 2-Oxoglutarate. 2,5-Dioxopentanoate + NADP+ + H2O <=> 2-Oxoglutarate + NADPH + H+ (R00264, EC 1.2.1.3). Catalysed by aldehyde dehydrogenase (NAD+): putA, aldY2, aldY5.
L-Proline <=> (S)-1-Pyrroline-5-carboxylate. L-Proline + Quinone <=> (S)-1-Pyrroline-5-carboxylate + Hydroquinone (R01253, EC 1.5.5.2). Catalysed by proline dehydrogenase: yusM (HFX_0316), yusM (HFX_1201).
GMP <=> Guanosine. GMP + H2O <=> Guanosine + Orthophosphate (R01227, EC 3.1.3.5). Catalysed by 5'/3'-nucleotidase: surE; 5'-nucleotidase / UDP-sugar diphosphatase: ushA.
alpha-D-Glucose 6-phosphate <=> D-Glucose 1-phosphate. D-Glucose 1-phosphate <=> alpha-D-Glucose 6-phosphate (R00959, EC 5.4.2.2). Catalysed by phosphomannomutase / phosphoglucomutase: cpsG.
Benzyl alcohol <=> Benzaldehyde. Benzyl alcohol + NAD+ <=> Benzaldehyde + NADH + H+ (R01763, EC 1.1.1.90). Catalysed by aryl-alcohol dehydrogenase: adhC.
Phosphatidylserine <=> Phosphatidylethanolamine. Phosphatidylserine <=> Phosphatidylethanolamine + CO2 (R02055, EC 4.1.1.65). Catalysed by phosphatidylserine decarboxylase: psd (HFX_0155).
Dihydrolipoylprotein <=> Enzyme N6-(dihydrolipoyl)lysine. Dihydrolipoylprotein + Lipoyl-carrier protein E2 <=> Glycine cleavage system H + Enzyme N6-(dihydrolipoyl)lysine (R12432, EC 2.3.1.204). Catalysed by lipoyl-[GcvH]:protein N-lipoyltransferase: lplA (HFX_1891).
L-Arogenate <=> L-Phenylalanine. L-Arogenate <=> L-Phenylalanine + H2O + CO2 (R00691, EC 4.2.1.51). Catalysed by prephenate dehydratase: pheA2.
Nitrate <=> Nitrite. Nitrate + Hydroquinone <=> Nitrite + Quinone + H2O (R09497, EC 1.7.5.1). Catalysed by nitrate reductase / nitrite oxidoreductase, alpha subunit: narG; nitrate reductase / nitrite oxidoreductase, beta subunit: narH.
Starch <=> D-Glucose 1-phosphate. Starch + Orthophosphate <=> Amylose + D-Glucose 1-phosphate (R02111, EC 2.4.1.1). Catalysed by 4-alpha-glucanotransferase: malQ (HFX_1774).
D-Glucose 1-phosphate <=> D-Glucose 6-phosphate (R08639, EC 5.4.2.2). Catalysed by phosphomannomutase / phosphoglucomutase: cpsG.
Hexadecanoic acid <=> Palmitoyl-CoA. ATP + Hexadecanoic acid + CoA <=> AMP + Palmitoyl-CoA + Diphosphate (R01280, EC 6.2.1.3). Catalysed by long-chain-fatty-acid---CoA ligase: faa1 (HFX_2010), acs3 (HFX_4020).
Ubiquinone + NADH + H+ => Ubiquinol + NAD+. Ubiquinone + NADH + H+ + 4 H+ <=> Ubiquinol + NAD+ + 4 H+ (R11945, EC 7.1.1.2). Catalysed by NADH-quinone oxidoreductase subunit A: nuoA (HFX_0976); NADH-quinone oxidoreductase subunit B: nuoB (HFX_0977); NADH-quinone oxidoreductase subunit H: nuoH (HFX_0979); NADH-quinone oxidoreductase subunit I: nuoI (HFX_0980); NADH-quinone oxidoreductase subunit J: nuoJ1 (HFX_0981), nuoJ2 (HFX_0982); NADH-quinone oxidoreductase subunit K: nuoK (HFX_0983); NADH-quinone oxidoreductase subunit L: nuoL (HFX_0984); NADH-quinone oxidoreductase subunit N: nuoN (HFX_0986); NADH-quinone oxidoreductase subunit C/D: nuoD (HFX_0966), nuoCD (HFX_0978).
D-Ribose 5-phosphate <=> 5-Phospho-alpha-D-ribose 1-diphosphate. ATP + D-Ribose 5-phosphate <=> AMP + 5-Phospho-alpha-D-ribose 1-diphosphate (R01049, EC 2.7.6.1). Catalysed by ribose-phosphate pyrophosphokinase: prsA (HFX_0237).
D-Ribose 5-phosphate + D-Glyceraldehyde 3-phosphate + L-Glutamine <=> Pyridoxal phosphate. D-Ribose 5-phosphate + D-Glyceraldehyde 3-phosphate + L-Glutamine <=> Pyridoxal phosphate + L-Glutamate + 3 H2O + Orthophosphate (R10089, EC 4.3.3.6). Catalysed by pyridoxal 5'-phosphate synthase pdxS subunit: snz1 (HFX_2345); pyridoxal 5'-phosphate synthase pdxT subunit: hisH1 (HFX_0401).
2-Oxoadipate <=> Glutaryl-CoA. 2-Oxoadipate + CoA + NAD+ <=> Glutaryl-CoA + CO2 + NADH + H+ (R01933, EC 1.2.1.-). Catalysed by dihydrolipoyl dehydrogenase: pdhD.
Cadaverine <=> N-Hydroxycadaverine. Cadaverine + FADH2 + Oxygen <=> N-Hydroxycadaverine + FAD + H2O (R13598, EC 1.14.13.-). Catalysed by putrescine/cadaverine/1,3-diaminopropane N-hydroxylase: iucD (HFX_5041).
Malonyl-[acyl-carrier protein] + Hexadecanoyl-[acp] <=> 3-Oxostearoyl-[acp]. Hexadecanoyl-[acp] + Malonyl-[acyl-carrier protein] <=> 3-Oxostearoyl-[acp] + Acyl-carrier protein + CO2 (R07762, EC 2.3.1.179). Catalysed by 3-oxoacyl-[acyl-carrier-protein] synthase II: fabB.
3-Oxostearoyl-[acp] <=> (3R)-3-Hydroxyoctadecanoyl-[acyl-carrier protein]. 3-Oxostearoyl-[acp] + NADPH + H+ <=> (3R)-3-Hydroxyoctadecanoyl-[acyl-carrier protein] + NADP+ (R07763, EC 1.1.1.100). Catalysed by 3-oxoacyl-[acyl-carrier protein] reductase: ywfD2, phaB1, phaB2, fabG.
Octanoic acid <=> [Lipoyl-carrier protein E2]-N6-octanoyl-L-lysine. ATP + Octanoic acid + Lipoyl-carrier protein E2 <=> [Lipoyl-carrier protein E2]-N6-octanoyl-L-lysine + AMP + Diphosphate (R12429, EC 6.3.1.20). Catalysed by lipoate---protein ligase: lplA (HFX_0549).
Retinol <=> Retinal. Retinol + NAD+ <=> Retinal + NADH + H+ (R02124, EC 1.1.1.1). Catalysed by alcohol dehydrogenase: adh (HFX_4022).
CoA <=> Acyl-carrier protein. CoA + Apo-[acyl-carrier protein] <=> Adenosine 3',5'-bisphosphate + Acyl-carrier protein (R01625, EC 2.7.8.7). Catalysed by holo-[acyl-carrier protein] synthase: HFX_6422.
Acetoacetyl-CoA <=> (S)-3-Hydroxybutanoyl-CoA. (S)-3-Hydroxybutanoyl-CoA + NADP+ <=> Acetoacetyl-CoA + NADPH + H+ (R01976, EC 1.1.1.157). Catalysed by 3-hydroxybutyryl-CoA dehydrogenase: hbd1, hbd3.
(R)-3-Hydroxybutanoyl-CoA <=> Poly-beta-hydroxybutyrate. n (R)-3-Hydroxybutanoyl-CoA <=> Poly-beta-hydroxybutyrate + n CoA (R04254, EC 2.3.1.304). Catalysed by poly[(R)-3-hydroxyalkanoate] polymerase subunit PhaC: phaC1 (HFX_2678), phaC (HFX_5221), phaC2 (HFX_6061), phaC3 (HFX_6429); poly[(R)-3-hydroxyalkanoate] polymerase subunit PhaE: phaE (HFX_5220).
3-Oxopropanoate <=> beta-Alanine. beta-Alanine + 2-Oxoglutarate <=> 3-Oxopropanoate + L-Glutamate (R00908, EC 2.6.1.19). Catalysed by 4-aminobutyrate aminotransferase: gabT, argD.
Propanoyl-CoA <=> 2-Methylacetoacetyl-CoA. Propanoyl-CoA + Acetyl-CoA <=> CoA + 2-Methylacetoacetyl-CoA (R00927, EC 2.3.1.16). Catalysed by acetyl-CoA acyltransferase: paaJ, aca1.
L-Glutamate <=> L-Glutamine. L-Glutamine + H2O <=> L-Glutamate + Ammonia (R00256, EC 3.5.1.2, 6.3.5.5). Catalysed by carbamoyl-phosphate synthase large subunit: carB; carbamoyl-phosphate synthase small subunit: carA; phosphoribosylformylglycinamidine synthase subunit PurQ / glutaminase: purL.
2-Oxoglutaramate <=> 2-Oxoglutarate. 2-Oxoglutaramate + H2O <=> 2-Oxoglutarate + Ammonia (R00269, EC 3.5.1.3). Catalysed by omega-amidase: HFX_1019.
2-Oxoglutarate <=> L-Glutamate. L-Glutamate + NAD+ + H2O <=> 2-Oxoglutarate + Ammonia + NADH + H+ (R00243, EC 1.4.1.3). Catalysed by glutamate dehydrogenase (NAD(P)+): gdhA1.
(4R)-4-Hydroxy-2-oxoglutarate <=> L-erythro-4-Hydroxyglutamate. L-erythro-4-Hydroxyglutamate + 2-Oxoglutarate <=> (4R)-4-Hydroxy-2-oxoglutarate + L-Glutamate (R05052, EC 2.6.1.1). Catalysed by aspartate aminotransferase: avtA, aspC1.
L-Serine + Glyoxylate <=> Glycine + Hydroxypyruvate. L-Serine + Pyruvate <=> Hydroxypyruvate + L-Alanine (R00585, EC 2.6.1.51). Catalysed by alanine-glyoxylate transaminase / serine-glyoxylate transaminase / serine-pyruvate transaminase: HFX_2689.
Glycine <=> L-Threonine. L-Threonine <=> Glycine + Acetaldehyde (R00751, EC 4.1.2.48). Catalysed by threonine aldolase: gly1 (HFX_0248).
L-Aspartate <=> D-Aspartate (R00491, EC 5.1.1.13). Catalysed by aspartate racemase: racX (HFX_5011).
Acetate <=> Acetyl-CoA. ATP + Acetate + CoA <=> ADP + Acetyl-CoA + Orthophosphate (R00229, EC 6.2.1.13). Catalysed by acetate---CoA ligase (ADP-forming): HFX_0998.
Acetate <=> Acetyl adenylate. ATP + Acetate <=> Diphosphate + Acetyl adenylate (R00316, EC 6.2.1.1). Catalysed by acetyl-CoA synthetase: acs, acs4.
Acetyl adenylate <=> Acetyl-CoA. Acetyl adenylate + CoA <=> AMP + Acetyl-CoA (R00236, EC 6.2.1.1). Catalysed by acetyl-CoA synthetase: acs, acs4.
Acetaldehyde <=> Acetate. Acetaldehyde + NAD+ + H2O <=> Acetate + NADH + H+ (R00710, EC 1.2.1.3). Catalysed by aldehyde dehydrogenase (NAD+): putA, aldY2, aldY5.
alpha-D-Ribose 1,2-cyclic phosphate 5-phosphate <=> D-Ribose 1,5-bisphosphate. alpha-D-Ribose 1,2-cyclic phosphate 5-phosphate + H2O <=> D-Ribose 1,5-bisphosphate (R10205, EC 3.1.4.55). Catalysed by phosphoribosyl 1,2-cyclic phosphate phosphodiesterase: phnP (HFX_1999).
(S)-Lactate <=> Lactoyl-CoA. Lactoyl-CoA + Propanoate <=> (S)-Lactate + Propanoyl-CoA (R01449, EC 2.8.3.1). Catalysed by propionate CoA-transferase: HFX_5190.
Acetyl phosphate <=> Acetate. Acetyl phosphate + H2O <=> Acetate + Orthophosphate (R00317, EC 3.6.1.7). Catalysed by acylphosphatase: acyP (HFX_1479).
Pyruvate <=> L-Cysteine. L-Cysteine + H2O <=> Hydrogen sulfide + Pyruvate + Ammonia (R00782, EC 4.4.1.1). Catalysed by cystathionine gamma-lyase: metC, metB2.
L-Cystine <=> Thiocysteine. L-Cystine + H2O <=> Pyruvate + Ammonia + Thiocysteine (R02408, EC 4.4.1.1). Catalysed by cystathionine gamma-lyase: metC, metB2.
L-Cysteate <=> 3-Sulfopyruvate. L-Cysteate + 2-Oxoglutarate <=> 3-Sulfopyruvate + L-Glutamate (R02433, EC 2.6.1.1). Catalysed by aspartate aminotransferase: avtA, aspC1.
Pyruvate <=> Mercaptopyruvate. Mercaptopyruvate + Thioredoxin <=> Hydrogen sulfide + Pyruvate + Thioredoxin disulfide (R03105, EC 2.8.1.2). Catalysed by thiosulfate/3-mercaptopyruvate sulfurtransferase: cysA (HFX_0022), cysA (HFX_0023).
3-Sulfinylpyruvate <=> 3-Sulfino-L-alanine. 3-Sulfino-L-alanine + 2-Oxoglutarate <=> 3-Sulfinylpyruvate + L-Glutamate (R02619, EC 2.6.1.1). Catalysed by aspartate aminotransferase: avtA, aspC1.
Mercaptopyruvate <=> L-Cysteine. L-Cysteine + 2-Oxoglutarate <=> Mercaptopyruvate + Glutamate (R00896, EC 2.6.1.1). Catalysed by aspartate aminotransferase: avtA, aspC1.
Phosphoenolpyruvate <=> Pyruvate. Nucleoside triphosphate + Pyruvate <=> NDP + Phosphoenolpyruvate (R02320, EC 2.7.1.40). Catalysed by pyruvate kinase: pyk.
Phosphoenolpyruvate <=> Enolpyruvoyl-2-diphospho-5'-guanosine. Phosphoenolpyruvate + GTP <=> Enolpyruvoyl-2-diphospho-5'-guanosine + Diphosphate (R12646, EC 2.7.7.105). Catalysed by 2-phospho-L-lactate/phosphoenolpyruvate guanylyltransferase: HFX_2259.
Enolpyruvoyl-2-diphospho-5'-guanosine <=> Dehydro coenzyme F420-0. Enolpyruvoyl-2-diphospho-5'-guanosine + 7,8-Didemethyl-8-hydroxy-5-deazariboflavin <=> GMP + Dehydro coenzyme F420-0 (R12648, EC 2.7.8.28). Catalysed by LPPG:FO 2-phospho-L-lactate transferase: HFX_2485.
Oxaloacetate <=> L-Aspartate. L-Aspartate + H2O + Oxygen <=> Oxaloacetate + Ammonia + Hydrogen peroxide (R00357, EC 1.4.3.16). Catalysed by L-aspartate oxidase: nadB.
L-Threonine O-3-phosphate <=> D-1-Aminopropan-2-ol O-phosphate. L-Threonine O-3-phosphate <=> D-1-Aminopropan-2-ol O-phosphate + CO2 (R06530, EC 4.1.1.81). Catalysed by threonine-phosphate decarboxylase: hisC1 (HFX_0578).
2-Oxoglutarate <=> Succinyl-CoA. 2-Oxoglutarate + CoA + NAD+ <=> Succinyl-CoA + CO2 + NADH + H+ (R08549, EC 1.2.1.105). Catalysed by dihydrolipoyl dehydrogenase: pdhD.
D-Glutamate <=> D-Glutamine. D-Glutamine + H2O <=> D-Glutamate + Ammonia (R01579, EC 3.5.1.2). Catalysed by phosphoribosylformylglycinamidine synthase subunit PurQ / glutaminase: purL.
trans,trans-Farnesyl diphosphate <=> Squalene. 2 trans,trans-Farnesyl diphosphate + NADPH + H+ <=> Squalene + 2 Diphosphate + NADP+ (R06223, EC 2.5.1.21). Catalysed by farnesyl-diphosphate farnesyltransferase: fdfT.
5'-Methylthioadenosine <=> 5'-S-Methyl-5'-thioinosine. 5'-Methylthioadenosine + H2O <=> 5'-S-Methyl-5'-thioinosine + Ammonia (R09660, EC 3.5.4.31). Catalysed by 5-methylthioadenosine/S-adenosylhomocysteine deaminase: ssnA (HFX_0167), ssnA (HFX_2922).
2-Hydroxy-6-oxoocta-2,4,7-trienoate <=> 3-Vinylcatechol. 3-Vinylcatechol + Oxygen <=> 2-Hydroxy-6-oxoocta-2,4,7-trienoate (R05404, EC 1.13.11.2). Catalysed by catechol 2,3-dioxygenase: HFX_0391.
2-Methylpropanoyl-CoA <=> 2-Methylprop-2-enoyl-CoA. 2-Methylpropanoyl-CoA + Acceptor <=> 2-Methylprop-2-enoyl-CoA + Reduced acceptor (R02661, EC 1.3.8.7). Catalysed by acyl-CoA dehydrogenase: caiA, acd_11.
(S)-Methylmalonate semialdehyde <=> Methylmalonate. (S)-Methylmalonate semialdehyde + NAD+ + H2O <=> Methylmalonate + NADH + H+ (R03869, EC 1.2.1.3). Catalysed by aldehyde dehydrogenase (NAD+): putA, aldY2, aldY5.
L-Phenylalanine <=> 2-Phenylacetamide. L-Phenylalanine + Oxygen <=> 2-Phenylacetamide + CO2 (R00698, EC 1.11.1.21). Catalysed by catalase-peroxidase: perA (HFX_1866).
L-Phenylalanine <=> Phenethylamine. L-Phenylalanine <=> Phenethylamine + CO2 (R00699, EC 4.1.1.28). Catalysed by aromatic-L-amino-acid/L-tryptophan decarboxylase: HFX_2597.
4-Coumaryl alcohol <=> p-Hydroxyphenyl lignin (R04007, EC 1.11.1.21). Catalysed by catalase-peroxidase: perA.
Coniferyl alcohol <=> Guaiacyl lignin (R02596, EC 1.11.1.21). Catalysed by catalase-peroxidase: perA.
Sinapyl alcohol <=> Syringyl lignin (R03919, EC 1.11.1.21). Catalysed by catalase-peroxidase: perA.
Itaconate <=> Itaconyl-CoA. ATP + Itaconate + CoA <=> ADP + Orthophosphate + Itaconyl-CoA (R02404, EC 6.2.1.5). Catalysed by succinyl-CoA synthetase alpha subunit: sucD; succinyl-CoA synthetase beta subunit: sucC.
Glycerone phosphate <=> Methylglyoxal. Glycerone phosphate <=> Methylglyoxal + Orthophosphate (R01016, EC 4.2.3.3). Catalysed by methylglyoxal synthase: mgsA (HFX_0850).
6-Deoxy-5-ketofructose 1-phosphate <=> 2-Amino-3,7-dideoxy-D-threo-hept-6-ulosonic acid. L-Aspartate 4-semialdehyde + 6-Deoxy-5-ketofructose 1-phosphate <=> 2-Amino-3,7-dideoxy-D-threo-hept-6-ulosonic acid + Hydroxypyruvaldehyde phosphate (R08568, EC 2.2.1.10). Catalysed by fructose-bisphosphate aldolase / 2-amino-3,7-dideoxy-D-threo-hept-6-ulosonate synthase: fbaB.
2-Amino-3,7-dideoxy-D-threo-hept-6-ulosonic acid <=> 3-Dehydroquinate. 2-Amino-3,7-dideoxy-D-threo-hept-6-ulosonic acid + H2O + NAD+ <=> 3-Dehydroquinate + Ammonia + NADH + H+ (R08569, EC 1.4.1.24). Catalysed by 3-dehydroquinate synthase II: HFX_0757.
GDP <=> GTP. GTP + Pyruvate <=> GDP + Phosphoenolpyruvate (R00430, EC 2.7.1.40). Catalysed by pyruvate kinase: pyk.
GTP <=> 3',5'-Cyclic GMP. GTP <=> 3',5'-Cyclic GMP + Diphosphate (R00434, EC 4.6.1.1). Catalysed by adenylate cyclase, class 2: cyaB (HFX_1738).
Xanthosine 5'-phosphate <=> Xanthosine. Xanthosine 5'-phosphate + H2O <=> Xanthosine + Orthophosphate (R02719, EC 3.1.3.5). Catalysed by 5'/3'-nucleotidase: surE; 5'-nucleotidase / UDP-sugar diphosphatase: ushA.
dGTP <=> dGMP. dGTP + H2O <=> dGMP + Diphosphate (R01855, EC 3.6.1.-). Catalysed by XTP/dITP diphosphohydrolase: ham1 (HFX_1984).
dGTP <=> Deoxyguanosine. dGTP + H2O <=> Deoxyguanosine + Triphosphate (R01856, EC 3.1.5.1). Catalysed by dGTPase: dgt (HFX_0590).
Deoxyguanosine <=> dGMP. dGMP + H2O <=> Deoxyguanosine + Orthophosphate (R01968, EC 3.1.3.5). Catalysed by 5'/3'-nucleotidase: surE; 5'-nucleotidase / UDP-sugar diphosphatase: ushA.
GTP <=> 2-Amino-5-formylamino-6-(5-phospho-D-ribosylamino)pyrimidin-4(3H)-one. GTP + 3 H2O <=> 2-Amino-5-formylamino-6-(5-phospho-D-ribosylamino)pyrimidin-4(3H)-one + 2 Orthophosphate (R07306, EC 3.5.4.29). Catalysed by GTP cyclohydrolase IIa: HFX_1350.
GTP <=> 7,8-Dihydroneopterin 2',3'-cyclic phosphate. GTP + H2O <=> 7,8-Dihydroneopterin 2',3'-cyclic phosphate + Formate + Diphosphate (R10348, EC 3.5.4.39). Catalysed by GTP cyclohydrolase IV: HFX_2357.
Dihydrofolate <=> Folate. Dihydrofolate + NAD+ <=> Folate + NADH + H+ (R02235, EC 1.5.1.3). Catalysed by dihydrofolate reductase: folA.
Folate <=> Tetrahydrofolate. Tetrahydrofolate + 2 NAD+ <=> Folate + 2 NADH + 2 H+ (R00937, EC 1.5.1.3). Catalysed by dihydrofolate reductase: folA.
Tetrahydrofolate <=> 10-Formyltetrahydrofolate. 10-Formyltetrahydrofolate + H2O <=> Formate + Tetrahydrofolate (R00944, EC 3.5.1.10). Catalysed by formyltetrahydrofolate deformylase: purU (HFX_2249).
Folinic acid <=> 5,10-Methenyltetrahydrofolate. ATP + Folinic acid + H+ <=> ADP + Orthophosphate + 5,10-Methenyltetrahydrofolate (R02301, EC 6.3.3.2). Catalysed by 5-formyltetrahydrofolate cyclo-ligase: HFX_2021.
Tetrahydrofolate <=> 5,10-Methenyltetrahydrofolate. 5'-Phosphoribosylglycinamide + 5,10-Methenyltetrahydrofolate + H2O <=> 5'-Phosphoribosyl-N-formylglycinamide + Tetrahydrofolate (R04326, EC 2.1.2.2). Catalysed by phosphoribosylglycinamide/phosphoribosylaminoimidazolecarboxamide formyltransferase: purH.
Folate <=> Tetrahydrofolate. Tetrahydrofolate + 2 NADP+ <=> Folate + 2 NADPH + 2 H+ (R00940, EC 1.5.1.3). Catalysed by dihydrofolate reductase: folA.
Dihydrofolate <=> Folate. Dihydrofolate + NADP+ <=> Folate + NADPH + H+ (R02236, EC 1.5.1.3). Catalysed by dihydrofolate reductase: folA.
L-Methionine <=> Methanethiol. O-Acetyl-L-homoserine + Methanethiol <=> L-Methionine + Acetate (R00651, EC 2.5.1.49). Catalysed by O-acetylhomoserine (thiol)-lyase: metY (HFX_3012), metY (HFX_3015).
Methanethiol <=> Hydrogen sulfide. Methanethiol + Oxygen + H2O <=> Hydrogen sulfide + Formaldehyde + Hydrogen peroxide (R01851, EC 1.8.3.4). Catalysed by methanethiol oxidase: seb (HFX_5136).
Thiosulfate <=> Sulfite. Thiosulfate + Cyanide ion <=> Sulfite + Thiocyanate (R01931, EC 2.8.1.1). Catalysed by thiosulfate/3-mercaptopyruvate sulfurtransferase: cysA; thiosulfate sulfurtransferase: pspE (HFX_0530).
Adenylyl sulfate <=> P1,P4-Bis(5'-adenosyl)tetraphosphate. Adenylyl sulfate + ATP <=> Sulfate + P1,P4-Bis(5'-adenosyl)tetraphosphate (R01618, EC 2.7.7.53). Catalysed by ATP adenylyltransferase: hit (HFX_2619).
AMP <=> Adenine. AMP + Diphosphate <=> Adenine + 5-Phospho-alpha-D-ribose 1-diphosphate (R00190, EC 2.4.2.7). Catalysed by adenine phosphoribosyltransferase: apt2 (HFX_1073), apt3 (HFX_2296).
P1,P4-Bis(5'-adenosyl)tetraphosphate <=> ADP. ADP + ATP <=> Orthophosphate + P1,P4-Bis(5'-adenosyl)tetraphosphate (R00126, EC 2.7.7.53). Catalysed by ATP adenylyltransferase: hit.
ATP <=> 3',5'-Cyclic AMP. ATP <=> 3',5'-Cyclic AMP + Diphosphate (R00089, EC 4.6.1.1). Catalysed by adenylate cyclase, class 2: cyaB.
3',5'-Cyclic AMP <=> AMP. 3',5'-Cyclic AMP + H2O <=> AMP (R00191, EC 3.1.4.53). Catalysed by 3',5'-cyclic-AMP phosphodiesterase: icc (HFX_0952).
dATP <=> dADP. dATP + Pyruvate <=> dADP + Phosphoenolpyruvate (R01138, EC 2.7.1.40). Catalysed by pyruvate kinase: pyk.
dADP <=> dAMP. ATP + dAMP <=> ADP + dADP (R01547, EC 2.7.4.3). Catalysed by adenylate kinase: adk; adenylate kinase: HFX_1361.
dAMP <=> Deoxyadenosine. dAMP + H2O <=> Deoxyadenosine + Orthophosphate (R02088, EC 3.1.3.5). Catalysed by 5'/3'-nucleotidase: surE; 5'-nucleotidase / UDP-sugar diphosphatase: ushA.
Hydrogen sulfide <=> Sulfur. Hydrogen sulfide + NAD+ <=> Sulfur + NADH + H+ (R10419, EC 1.8.1.18). Catalysed by CoA-dependent NAD(P)H sulfur oxidoreductase: noxA1 (HFX_6281).
Hydrogen sulfide <=> Sulfur. Hydrogen sulfide + NADP+ <=> Sulfur + NADPH + H+ (R10438, EC 1.8.1.18). Catalysed by CoA-dependent NAD(P)H sulfur oxidoreductase: noxA1.
Dimethyl sulfide <=> Dimethyl sulfoxide. Dimethyl sulfide + Menaquinone + H2O <=> Dimethyl sulfoxide + Menaquinol (R09501, EC 1.8.5.3). Catalysed by dimethyl sulfoxide reductase iron-sulfur subunit: hmoA (HFX_2210); dimethyl sulfoxide reductase membrane subunit: moz (HFX_2211); anaerobic dimethyl sulfoxide reductase subunit A: dmsA (HFX_2207), dmsA (HFX_2209).
Cob(I)yrinate a,c diamide <=> Adenosyl cobyrinate a,c diamide. Cob(I)yrinate a,c diamide + ATP <=> Adenosyl cobyrinate a,c diamide + Triphosphate (R05220, EC 2.5.1.17). Catalysed by cob(I)alamin adenosyltransferase: HFX_2398; cob(I)alamin adenosyltransferase: cobO.
1-(5'-Phosphoribosyl)-5-amino-4-imidazolecarboxamide <=> 5-Amino-4-imidazolecarboxyamide. 1-(5'-Phosphoribosyl)-5-amino-4-imidazolecarboxamide + Diphosphate <=> 5-Amino-4-imidazolecarboxyamide + 5-Phospho-alpha-D-ribose 1-diphosphate (R04378, EC 2.4.2.7). Catalysed by adenine phosphoribosyltransferase: apt2, apt3.
2-Oxobutanoate <=> Propanoyl-CoA. 2 Oxidized ferredoxin + 2-Oxobutanoate + CoA <=> 2 Reduced ferredoxin + Propanoyl-CoA + CO2 + 2 H+ (R01199, EC 1.2.7.1). Catalysed by pyruvate ferredoxin oxidoreductase alpha subunit: porA; pyruvate ferredoxin oxidoreductase beta subunit: porB.
D-Fructose <=> D-Fructose 1-phosphate. ATP + D-Fructose <=> ADP + D-Fructose 1-phosphate (R00866, EC 2.7.1.3). Catalysed by ketohexokinase: HFX_1894.
D-Fructose 1-phosphate <=> Glycerone phosphate. D-Fructose 1-phosphate <=> Glycerone phosphate + D-Glyceraldehyde (R02568, EC 4.1.2.13). Catalysed by fructose-bisphosphate aldolase, class II: fba; fructose-bisphosphate aldolase / 2-amino-3,7-dideoxy-D-threo-hept-6-ulosonate synthase: fbaB.
D-Fructose 1-phosphate <=> D-Fructose 1,6-bisphosphate. ATP + D-Fructose 1-phosphate <=> ADP + D-Fructose 1,6-bisphosphate (R13203, EC 2.7.1.56). Catalysed by 1-phosphofructokinase: fruK (HFX_1564).
D-Fructose <=> D-Fructose 1-phosphate. Protein N(pi)-phospho-L-histidine + D-Fructose <=> Protein histidine + D-Fructose 1-phosphate (R03232, EC 2.7.1.202). Catalysed by fructose PTS system EIIA component: ptsA (HFX_1562); fructose PTS system EIIB component: ptsB (HFX_1559); fructose PTS system EIIBC or EIIC component: ptsC (HFX_1563).
beta-D-Glucose <=> beta-D-Glucose 6-phosphate. ATP + beta-D-Glucose <=> ADP + beta-D-Glucose 6-phosphate (R01600, EC 2.7.1.2). Catalysed by glucokinase: nagC.
alpha-D-Glucose <=> Dextrin. Dextrin + H2O <=> D-Glucose + Dextrin (R01791, EC 3.2.1.10, 3.2.1.3). Catalysed by oligo-1,6-glucosidase: amy3 (HFX_1044); glucan 1,4-alpha-glucosidase: amy7 (HFX_6123).
CMP <=> Cytidine. CMP + H2O <=> Cytidine + Orthophosphate (R00511, EC 3.1.3.5). Catalysed by 5'/3'-nucleotidase: surE; 5'-nucleotidase / UDP-sugar diphosphatase: ushA.
Cytidine <=> Uridine. Cytidine + H2O <=> Uridine + Ammonia (R01878, EC 3.5.4.5). Catalysed by cytidine deaminase: cdd (HFX_1639).
CMP <=> Cytidine. ATP + Cytidine <=> ADP + CMP (R00513, EC 2.7.1.48). Catalysed by uridine kinase: udk (HFX_2808).
CMP <=> Cytidine. UTP + Cytidine <=> UDP + CMP (R00516). Catalysed by uridine kinase: udk.
CMP <=> Cytidine. GTP + Cytidine <=> GDP + CMP (R00517, EC 2.7.1.48). Catalysed by uridine kinase: udk.
CMP <=> Cytidine. dATP + Cytidine <=> dADP + CMP (R01548). Catalysed by uridine kinase: udk.
CMP <=> Cytidine. dGTP + Cytidine <=> dGDP + CMP (R02091). Catalysed by uridine kinase: udk.
CMP <=> Cytidine. dCTP + Cytidine <=> dCDP + CMP (R02371). Catalysed by uridine kinase: udk.
CMP <=> Cytidine. dUTP + Cytidine <=> dUDP + CMP (R02372). Catalysed by uridine kinase: udk.
CDP <=> CMP. ATP + CMP <=> ADP + CDP (R00512, EC 2.7.4.25). Catalysed by CMP/dCMP kinase: cmk (HFX_2508).
dCTP <=> dUTP. dCTP + H2O <=> dUTP + Ammonia (R02325, EC 3.5.4.13). Catalysed by dCTP deaminase: dcd (HFX_0631).
dUDP <=> dUMP. ATP + dUMP <=> ADP + dUDP (R02098, EC 2.7.4.9). Catalysed by dTMP kinase: tmk.
L-Serine <=> 5,10-Methylenetetrahydromethanopterin. L-Serine + 5,6,7,8-Tetrahydromethanopterin <=> 5,10-Methylenetetrahydromethanopterin + Glycine + H2O (R09099, EC 2.1.2.1). Catalysed by glycine hydroxymethyltransferase: glyA.
Chitin <=> N-Acetyl-D-glucosamine. Chitin + H2O <=> N-Acetyl-D-glucosamine + Chitin (R01206, EC 3.2.1.14). Catalysed by chitinase: chiC (HFX_5038), chiD (HFX_5039); bifunctional chitinase/lysozyme: chiB (HFX_5037).
Chitin <=> Chitobiose. Chitin + H2O <=> Chitobiose + Chitin (R02334, EC 3.2.1.14). Catalysed by chitinase: chiC, chiD; bifunctional chitinase/lysozyme: chiB.
Chitobiose <=> N-Acetyl-D-glucosamine. Chitobiose + H2O <=> 2 N-Acetyl-D-glucosamine (R00022, EC 3.2.1.52). Catalysed by beta-N-acetylhexosaminidase: amy6 (HFX_5029).
Protoporphyrin <=> Magnesium protoporphyrin. ATP + Protoporphyrin + Magnesium cation + H2O <=> ADP + Orthophosphate + Magnesium protoporphyrin + 2 H+ (R03877, EC 6.6.1.1). Catalysed by magnesium chelatase subunit D: hmcA (HFX_5055).
Heme <=> Heme O. Heme + H2O + trans,trans-Farnesyl diphosphate <=> Heme O + Diphosphate (R07411, EC 2.5.1.141). Catalysed by heme o synthase: ctaB (HFX_1010).
Heme O <=> Heme A. Heme O + H2O + 2 Acceptor <=> Heme A + 2 Reduced acceptor (R07412, EC 1.17.99.9). Catalysed by heme a synthase: ctaA (HFX_2442).
alpha-D-Ribose 1-phosphate <=> D-Ribose 5-phosphate (R01057, EC 5.4.2.2, 5.4.2.7). Catalysed by phosphomannomutase / phosphoglucomutase: cpsG; phosphopentomutase: pmm3 (HFX_1478).
UMP <=> Uridine. UMP + H2O <=> Uridine + Orthophosphate (R00963, EC 3.1.3.5). Catalysed by 5'/3'-nucleotidase: surE; 5'-nucleotidase / UDP-sugar diphosphatase: ushA.
UMP <=> Uracil. UMP + Diphosphate <=> Uracil + 5-Phospho-alpha-D-ribose 1-diphosphate (R00966, EC 2.4.2.9). Catalysed by uracil phosphoribosyltransferase: upp (HFX_2972).
UMP <=> Uridine. UTP + Uridine <=> UDP + UMP (R00967). Catalysed by uridine kinase: udk.
UMP <=> Uridine. GTP + Uridine <=> GDP + UMP (R00968, EC 2.7.1.48). Catalysed by uridine kinase: udk.
UMP <=> Uridine. ITP + Uridine <=> IDP + UMP (R00970). Catalysed by uridine kinase: udk.
UMP <=> Uridine. dGTP + Uridine <=> dGDP + UMP (R01880). Catalysed by uridine kinase: udk.
UMP <=> Uridine. dTTP + Uridine <=> dTDP + UMP (R02097). Catalysed by uridine kinase: udk.

Name of this pathway: Metabolic pathways - Haloferax mediterranei
KEGG pathway hme01100
